modelKMX_Inulinase (edkerk/pcSecYeastSpecies): Transport (part 85 of 111)
Organism: an organism or community that the file does not name
21474 reactions and 269 genes.
The model file names no subsystems; reactions are grouped by the subsystem or pathway that their identifiers have in BiGG, VMH, KEGG or MetaCyc, so a group may be only a fragment of its pathway.

15318. active diffusion: decanoate [c]=>[e] (r_1227_3)
   ATP [cytoplasm] + H2O [cytoplasm] + decanoate [cytoplasm] -> H+ [cytoplasm] + ADP [cytoplasm] + phosphate [cytoplasm] + decanoate [extracellular]
   Genes: KLMA_40511

15319. active diffusion: decanoate [e]=>[c] (r_1229_3)
   H2O [extracellular] + decanoate [extracellular] + ATP [extracellular] -> decanoate [cytoplasm] + H+ [extracellular] + phosphate [extracellular] + ADP [extracellular]
   Genes: KLMA_40511

15320. active diffusion: decanoate [c]=>[e] (r_1227_4)
   ATP [cytoplasm] + H2O [cytoplasm] + decanoate [cytoplasm] -> H+ [cytoplasm] + ADP [cytoplasm] + phosphate [cytoplasm] + decanoate [extracellular]
   Genes: KLMA_60198

15321. active diffusion: decanoate [e]=>[c] (r_1229_4)
   H2O [extracellular] + decanoate [extracellular] + ATP [extracellular] -> decanoate [cytoplasm] + H+ [extracellular] + phosphate [extracellular] + ADP [extracellular]
   Genes: KLMA_60198

15322. active diffusion: decanoate [c]=>[e] (r_1227_5)
   ATP [cytoplasm] + H2O [cytoplasm] + decanoate [cytoplasm] -> H+ [cytoplasm] + ADP [cytoplasm] + phosphate [cytoplasm] + decanoate [extracellular]
   Genes: KLMA_70295

15323. active diffusion: decanoate [e]=>[c] (r_1229_5)
   H2O [extracellular] + decanoate [extracellular] + ATP [extracellular] -> decanoate [cytoplasm] + H+ [extracellular] + phosphate [extracellular] + ADP [extracellular]
   Genes: KLMA_70295

15324. active diffusion: decanoate [c]=>[e] (r_1227_6)
   ATP [cytoplasm] + H2O [cytoplasm] + decanoate [cytoplasm] -> H+ [cytoplasm] + ADP [cytoplasm] + phosphate [cytoplasm] + decanoate [extracellular]
   Genes: KLMA_20626

15325. active diffusion: decanoate [e]=>[c] (r_1229_6)
   H2O [extracellular] + decanoate [extracellular] + ATP [extracellular] -> decanoate [cytoplasm] + H+ [extracellular] + phosphate [extracellular] + ADP [extracellular]
   Genes: KLMA_20626

15326. active diffusion: decanoate [c]=>[e] (r_1227_7)
   ATP [cytoplasm] + H2O [cytoplasm] + decanoate [cytoplasm] -> H+ [cytoplasm] + ADP [cytoplasm] + phosphate [cytoplasm] + decanoate [extracellular]
   Genes: KLMA_80337

15327. active diffusion: decanoate [e]=>[c] (r_1229_7)
   H2O [extracellular] + decanoate [extracellular] + ATP [extracellular] -> decanoate [cytoplasm] + H+ [extracellular] + phosphate [extracellular] + ADP [extracellular]
   Genes: KLMA_80337

15328. active diffusion: decanoate [c]=>[e] (r_1227_8)
   ATP [cytoplasm] + H2O [cytoplasm] + decanoate [cytoplasm] -> H+ [cytoplasm] + ADP [cytoplasm] + phosphate [cytoplasm] + decanoate [extracellular]
   Genes: KLMA_50550

15329. active diffusion: decanoate [e]=>[c] (r_1229_8)
   H2O [extracellular] + decanoate [extracellular] + ATP [extracellular] -> decanoate [cytoplasm] + H+ [extracellular] + phosphate [extracellular] + ADP [extracellular]
   Genes: KLMA_50550

15330. active diffusion: decanoate [c]=>[e] (r_1227_9)
   ATP [cytoplasm] + H2O [cytoplasm] + decanoate [cytoplasm] -> H+ [cytoplasm] + ADP [cytoplasm] + phosphate [cytoplasm] + decanoate [extracellular]
   Genes: KLMA_20424

15331. active diffusion: decanoate [e]=>[c] (r_1229_9)
   H2O [extracellular] + decanoate [extracellular] + ATP [extracellular] -> decanoate [cytoplasm] + H+ [extracellular] + phosphate [extracellular] + ADP [extracellular]
   Genes: KLMA_20424

15332. active diffusion: decanoate [c]=>[m] (r_1228_1)
   H2O [mitochondrion] + ATP [mitochondrion] + decanoate [cytoplasm] -> H+ [mitochondrion] + ADP [mitochondrion] + phosphate [mitochondrion] + decanoate [mitochondrion]
   Genes: KLMA_10257

15333. active diffusion: decanoate [m]=>[c] (r_1231_1)
   H2O [mitochondrion] + ATP [mitochondrion] + decanoate [mitochondrion] -> H+ [mitochondrion] + ADP [mitochondrion] + phosphate [mitochondrion] + decanoate [cytoplasm]
   Genes: KLMA_80322

15334. active diffusion: decanoate [c]=>[m] (r_1228_2)
   H2O [mitochondrion] + ATP [mitochondrion] + decanoate [cytoplasm] -> H+ [mitochondrion] + ADP [mitochondrion] + phosphate [mitochondrion] + decanoate [mitochondrion]
   Genes: KLMA_70251

15335. active diffusion: decanoate [m]=>[c] (r_1231_10)
   H2O [mitochondrion] + ATP [mitochondrion] + decanoate [mitochondrion] -> H+ [mitochondrion] + ADP [mitochondrion] + phosphate [mitochondrion] + decanoate [cytoplasm]
   Genes: KLMA_10811

15336. active diffusion: decanoate [c]=>[m] (r_1228_3)
   H2O [mitochondrion] + ATP [mitochondrion] + decanoate [cytoplasm] -> H+ [mitochondrion] + ADP [mitochondrion] + phosphate [mitochondrion] + decanoate [mitochondrion]
   Genes: KLMA_40573

15337. active diffusion: decanoate [m]=>[c] (r_1231_11)
   H2O [mitochondrion] + ATP [mitochondrion] + decanoate [mitochondrion] -> H+ [mitochondrion] + ADP [mitochondrion] + phosphate [mitochondrion] + decanoate [cytoplasm]
   Genes: KLMA_20093

15338. diffusion: decanoate [c]=>[e] (r_1591_1_fwd)
   decanoate [cytoplasm] -> decanoate [extracellular]
   Genes: KLMA_50482

15339. active diffusion: decanoate [e]=>[c] (r_1230_1)
   ATP [cytoplasm] + H2O [cytoplasm] + decanoate [extracellular] -> H+ [cytoplasm] + ADP [cytoplasm] + phosphate [cytoplasm] + decanoate [cytoplasm]
   Genes: KLMA_10257

15340. diffusion: decanoate [c]=>[e] (r_1591_2_fwd)
   decanoate [cytoplasm] -> decanoate [extracellular]
   Genes: KLMA_40569

15341. active diffusion: decanoate [e]=>[c] (r_1230_2)
   ATP [cytoplasm] + H2O [cytoplasm] + decanoate [extracellular] -> H+ [cytoplasm] + ADP [cytoplasm] + phosphate [cytoplasm] + decanoate [cytoplasm]
   Genes: KLMA_70251

15342. diffusion: decanoate [c]=>[e] (r_1591_3_fwd)
   decanoate [cytoplasm] -> decanoate [extracellular]
   Genes: KLMA_30224

15343. active diffusion: decanoate [e]=>[c] (r_1230_3)
   ATP [cytoplasm] + H2O [cytoplasm] + decanoate [extracellular] -> H+ [cytoplasm] + ADP [cytoplasm] + phosphate [cytoplasm] + decanoate [cytoplasm]
   Genes: KLMA_40573

15344. diffusion: decanoate [c]=>[e] (r_1591_4_fwd)
   decanoate [cytoplasm] -> decanoate [extracellular]
   Genes: KLMA_50469

15345. diffusion: decanoate [c]=>[e] (r_1591_1_rvs)
   decanoate [extracellular] -> decanoate [cytoplasm]
   Genes: KLMA_50482

15346. diffusion: decanoate [c]=>[e] (r_1592)
   decanoate [cytoplasm] -> decanoate [extracellular]
   Genes: KLMA_20433

15347. diffusion: decanoate [c]=>[e] (r_1591_2_rvs)
   decanoate [extracellular] -> decanoate [cytoplasm]
   Genes: KLMA_40569

15348. diffusion: decanoate [c]=>[m] (r_1593)
   decanoate [cytoplasm] -> decanoate [mitochondrion]
   Genes: KLMA_60104

15349. active diffusion: decanoate [m]=>[c] (r_1231_12)
   H2O [mitochondrion] + ATP [mitochondrion] + decanoate [mitochondrion] -> H+ [mitochondrion] + ADP [mitochondrion] + phosphate [mitochondrion] + decanoate [cytoplasm]
   Genes: KLMA_50087

15350. diffusion: decanoate [m]<=>[c] (r_1594_rvs)
   decanoate [cytoplasm] -> decanoate [mitochondrion]
   Genes: KLMA_50482

15351. active diffusion: decanoate [m]=>[c] (r_1231_13)
   H2O [mitochondrion] + ATP [mitochondrion] + decanoate [mitochondrion] -> H+ [mitochondrion] + ADP [mitochondrion] + phosphate [mitochondrion] + decanoate [cytoplasm]
   Genes: KLMA_10353

15352. active diffusion: decanoate [m]=>[c] (r_1231_14)
   H2O [mitochondrion] + ATP [mitochondrion] + decanoate [mitochondrion] -> H+ [mitochondrion] + ADP [mitochondrion] + phosphate [mitochondrion] + decanoate [cytoplasm]
   Genes: KLMA_60294

15353. active diffusion: decanoate [m]=>[c] (r_1231_15)
   H2O [mitochondrion] + ATP [mitochondrion] + decanoate [mitochondrion] -> H+ [mitochondrion] + ADP [mitochondrion] + phosphate [mitochondrion] + decanoate [cytoplasm]
   Genes: KLMA_50195

15354. active diffusion: decanoate [m]=>[c] (r_1231_16)
   H2O [mitochondrion] + ATP [mitochondrion] + decanoate [mitochondrion] -> H+ [mitochondrion] + ADP [mitochondrion] + phosphate [mitochondrion] + decanoate [cytoplasm]
   Genes: KLMA_20731

15355. active diffusion: decanoate [m]=>[c] (r_1231_17)
   H2O [mitochondrion] + ATP [mitochondrion] + decanoate [mitochondrion] -> H+ [mitochondrion] + ADP [mitochondrion] + phosphate [mitochondrion] + decanoate [cytoplasm]
   Genes: KLMA_70202

15356. active diffusion: decanoate [m]=>[c] (r_1231_18)
   H2O [mitochondrion] + ATP [mitochondrion] + decanoate [mitochondrion] -> H+ [mitochondrion] + ADP [mitochondrion] + phosphate [mitochondrion] + decanoate [cytoplasm]
   Genes: KLMA_40309

15357. active diffusion: decanoate [m]=>[c] (r_1231_19)
   H2O [mitochondrion] + ATP [mitochondrion] + decanoate [mitochondrion] -> H+ [mitochondrion] + ADP [mitochondrion] + phosphate [mitochondrion] + decanoate [cytoplasm]
   Genes: KLMA_40459

15358. active diffusion: decanoate [m]=>[c] (r_1231_2)
   H2O [mitochondrion] + ATP [mitochondrion] + decanoate [mitochondrion] -> H+ [mitochondrion] + ADP [mitochondrion] + phosphate [mitochondrion] + decanoate [cytoplasm]
   Genes: KLMA_30456

15359. active diffusion: decanoate [m]=>[c] (r_1231_3)
   H2O [mitochondrion] + ATP [mitochondrion] + decanoate [mitochondrion] -> H+ [mitochondrion] + ADP [mitochondrion] + phosphate [mitochondrion] + decanoate [cytoplasm]
   Genes: KLMA_40511

15360. active diffusion: decanoate [m]=>[c] (r_1231_4)
   H2O [mitochondrion] + ATP [mitochondrion] + decanoate [mitochondrion] -> H+ [mitochondrion] + ADP [mitochondrion] + phosphate [mitochondrion] + decanoate [cytoplasm]
   Genes: KLMA_60198

15361. active diffusion: decanoate [m]=>[c] (r_1231_5)
   H2O [mitochondrion] + ATP [mitochondrion] + decanoate [mitochondrion] -> H+ [mitochondrion] + ADP [mitochondrion] + phosphate [mitochondrion] + decanoate [cytoplasm]
   Genes: KLMA_70295

15362. active diffusion: decanoate [m]=>[c] (r_1231_6)
   H2O [mitochondrion] + ATP [mitochondrion] + decanoate [mitochondrion] -> H+ [mitochondrion] + ADP [mitochondrion] + phosphate [mitochondrion] + decanoate [cytoplasm]
   Genes: KLMA_20626

15363. active diffusion: decanoate [m]=>[c] (r_1231_7)
   H2O [mitochondrion] + ATP [mitochondrion] + decanoate [mitochondrion] -> H+ [mitochondrion] + ADP [mitochondrion] + phosphate [mitochondrion] + decanoate [cytoplasm]
   Genes: KLMA_80337

15364. active diffusion: decanoate [m]=>[c] (r_1231_8)
   H2O [mitochondrion] + ATP [mitochondrion] + decanoate [mitochondrion] -> H+ [mitochondrion] + ADP [mitochondrion] + phosphate [mitochondrion] + decanoate [cytoplasm]
   Genes: KLMA_50550

15365. active diffusion: decanoate [m]=>[c] (r_1231_9)
   H2O [mitochondrion] + ATP [mitochondrion] + decanoate [mitochondrion] -> H+ [mitochondrion] + ADP [mitochondrion] + phosphate [mitochondrion] + decanoate [cytoplasm]
   Genes: KLMA_20424

15366. diffusion: decanoate [m]<=>[c] (r_1594_fwd)
   decanoate [mitochondrion] -> decanoate [cytoplasm]
   Genes: KLMA_50482

15367. diffusion: decanoate [m]=>[c] (r_1595)
   decanoate [mitochondrion] -> decanoate [cytoplasm]
   Genes: KLMA_20433

15368. diffusion: decanoate [c]=>[e] (r_1591_3_rvs)
   decanoate [extracellular] -> decanoate [cytoplasm]
   Genes: KLMA_30224

15369. diffusion: decanoate [c]=>[e] (r_1591_4_rvs)
   decanoate [extracellular] -> decanoate [cytoplasm]
   Genes: KLMA_50469

15370. active diffusion: episterol [c]=>[e] (r_1232_1)
   ATP [cytoplasm] + H2O [cytoplasm] + episterol [cytoplasm] -> H+ [cytoplasm] + ADP [cytoplasm] + phosphate [cytoplasm] + episterol [extracellular]
   Genes: KLMA_20644

15371. active diffusion: episterol [e]=>[c] (r_1233_1)
   ATP [cytoplasm] + H2O [cytoplasm] + episterol [extracellular] -> H+ [cytoplasm] + ADP [cytoplasm] + phosphate [cytoplasm] + episterol [cytoplasm]
   Genes: KLMA_10655

15372. active diffusion: episterol [c]=>[e] (r_1232_2)
   ATP [cytoplasm] + H2O [cytoplasm] + episterol [cytoplasm] -> H+ [cytoplasm] + ADP [cytoplasm] + phosphate [cytoplasm] + episterol [extracellular]
   Genes: KLMA_50118

15373. active diffusion: episterol [e]=>[c] (r_1233_2)
   ATP [cytoplasm] + H2O [cytoplasm] + episterol [extracellular] -> H+ [cytoplasm] + ADP [cytoplasm] + phosphate [cytoplasm] + episterol [cytoplasm]
   Genes: KLMA_40244

15374. active diffusion: episterol [c]=>[e] (r_1232_3)
   ATP [cytoplasm] + H2O [cytoplasm] + episterol [cytoplasm] -> H+ [cytoplasm] + ADP [cytoplasm] + phosphate [cytoplasm] + episterol [extracellular]
   Genes: KLMA_70191

15375. active diffusion: episterol [e]=>[c] (r_1233_3)
   ATP [cytoplasm] + H2O [cytoplasm] + episterol [extracellular] -> H+ [cytoplasm] + ADP [cytoplasm] + phosphate [cytoplasm] + episterol [cytoplasm]
   Genes: KLMA_40245

15376. active diffusion: episterol [c]=>[e] (r_1232_4)
   ATP [cytoplasm] + H2O [cytoplasm] + episterol [cytoplasm] -> H+ [cytoplasm] + ADP [cytoplasm] + phosphate [cytoplasm] + episterol [extracellular]
   Genes: KLMA_10710

15377. active diffusion: episterol [e]=>[c] (r_1233_4)
   ATP [cytoplasm] + H2O [cytoplasm] + episterol [extracellular] -> H+ [cytoplasm] + ADP [cytoplasm] + phosphate [cytoplasm] + episterol [cytoplasm]
   Genes: KLMA_10653

15378. active diffusion: episterol [c]=>[e] (r_1232_5)
   ATP [cytoplasm] + H2O [cytoplasm] + episterol [cytoplasm] -> H+ [cytoplasm] + ADP [cytoplasm] + phosphate [cytoplasm] + episterol [extracellular]
   Genes: KLMA_50290

15379. diffusion: episterol[c]<=>[r] (r_1598)
   episterol [cytoplasm] <-> episterol[endoplasmic reticulum]

15380. active diffusion: ergosta-5,7,22,24(28)-tetraen-3beta-ol [c]=>[e] (r_1234_1)
   ATP [cytoplasm] + H2O [cytoplasm] + ergosta-5,7,22,24(28)-tetraen-3beta-ol [cytoplasm] -> H+ [cytoplasm] + ADP [cytoplasm] + phosphate [cytoplasm] + ergosta-5,7,22,24(28)-tetraen-3beta-ol [extracellular]
   Genes: KLMA_20644

15381. active diffusion: ergosta-5,7,22,24(28)-tetraen-3beta-ol [e]=>[c] (r_1235_1)
   ATP [cytoplasm] + H2O [cytoplasm] + ergosta-5,7,22,24(28)-tetraen-3beta-ol [extracellular] -> H+ [cytoplasm] + ADP [cytoplasm] + phosphate [cytoplasm] + ergosta-5,7,22,24(28)-tetraen-3beta-ol [cytoplasm]
   Genes: KLMA_10655

15382. active diffusion: ergosta-5,7,22,24(28)-tetraen-3beta-ol [c]=>[e] (r_1234_2)
   ATP [cytoplasm] + H2O [cytoplasm] + ergosta-5,7,22,24(28)-tetraen-3beta-ol [cytoplasm] -> H+ [cytoplasm] + ADP [cytoplasm] + phosphate [cytoplasm] + ergosta-5,7,22,24(28)-tetraen-3beta-ol [extracellular]
   Genes: KLMA_50118

15383. active diffusion: ergosta-5,7,22,24(28)-tetraen-3beta-ol [e]=>[c] (r_1235_2)
   ATP [cytoplasm] + H2O [cytoplasm] + ergosta-5,7,22,24(28)-tetraen-3beta-ol [extracellular] -> H+ [cytoplasm] + ADP [cytoplasm] + phosphate [cytoplasm] + ergosta-5,7,22,24(28)-tetraen-3beta-ol [cytoplasm]
   Genes: KLMA_40244

15384. active diffusion: ergosta-5,7,22,24(28)-tetraen-3beta-ol [c]=>[e] (r_1234_3)
   ATP [cytoplasm] + H2O [cytoplasm] + ergosta-5,7,22,24(28)-tetraen-3beta-ol [cytoplasm] -> H+ [cytoplasm] + ADP [cytoplasm] + phosphate [cytoplasm] + ergosta-5,7,22,24(28)-tetraen-3beta-ol [extracellular]
   Genes: KLMA_70191

15385. active diffusion: ergosta-5,7,22,24(28)-tetraen-3beta-ol [e]=>[c] (r_1235_3)
   ATP [cytoplasm] + H2O [cytoplasm] + ergosta-5,7,22,24(28)-tetraen-3beta-ol [extracellular] -> H+ [cytoplasm] + ADP [cytoplasm] + phosphate [cytoplasm] + ergosta-5,7,22,24(28)-tetraen-3beta-ol [cytoplasm]
   Genes: KLMA_40245

15386. active diffusion: ergosta-5,7,22,24(28)-tetraen-3beta-ol [c]=>[e] (r_1234_4)
   ATP [cytoplasm] + H2O [cytoplasm] + ergosta-5,7,22,24(28)-tetraen-3beta-ol [cytoplasm] -> H+ [cytoplasm] + ADP [cytoplasm] + phosphate [cytoplasm] + ergosta-5,7,22,24(28)-tetraen-3beta-ol [extracellular]
   Genes: KLMA_10710

15387. active diffusion: ergosta-5,7,22,24(28)-tetraen-3beta-ol [e]=>[c] (r_1235_4)
   ATP [cytoplasm] + H2O [cytoplasm] + ergosta-5,7,22,24(28)-tetraen-3beta-ol [extracellular] -> H+ [cytoplasm] + ADP [cytoplasm] + phosphate [cytoplasm] + ergosta-5,7,22,24(28)-tetraen-3beta-ol [cytoplasm]
   Genes: KLMA_10653

15388. active diffusion: ergosta-5,7,22,24(28)-tetraen-3beta-ol [c]=>[e] (r_1234_5)
   ATP [cytoplasm] + H2O [cytoplasm] + ergosta-5,7,22,24(28)-tetraen-3beta-ol [cytoplasm] -> H+ [cytoplasm] + ADP [cytoplasm] + phosphate [cytoplasm] + ergosta-5,7,22,24(28)-tetraen-3beta-ol [extracellular]
   Genes: KLMA_50290

15389. diffusion: ergosta-5,7,22,24(28)-tetraen-3beta-ol[c]<=>[r] (r_1599)
   ergosta-5,7,22,24(28)-tetraen-3beta-ol [cytoplasm] <-> ergosta-5,7,22,24(28)-tetraen-3beta-ol[endoplasmic reticulum]

15390. active diffusion: ergosterol [c]=>[e] (r_1236_1)
   ATP [cytoplasm] + H2O [cytoplasm] + ergosterol [cytoplasm] -> H+ [cytoplasm] + ADP [cytoplasm] + phosphate [cytoplasm] + ergosterol [extracellular]
   Genes: KLMA_20644

15391. active diffusion: ergosterol [e]=>[c] (r_1237_1)
   ATP [cytoplasm] + H2O [cytoplasm] + ergosterol [extracellular] -> H+ [cytoplasm] + ADP [cytoplasm] + phosphate [cytoplasm] + ergosterol [cytoplasm]
   Genes: KLMA_10655

15392. active diffusion: ergosterol [c]=>[e] (r_1236_2)
   ATP [cytoplasm] + H2O [cytoplasm] + ergosterol [cytoplasm] -> H+ [cytoplasm] + ADP [cytoplasm] + phosphate [cytoplasm] + ergosterol [extracellular]
   Genes: KLMA_50118

15393. active diffusion: ergosterol [e]=>[c] (r_1237_2)
   ATP [cytoplasm] + H2O [cytoplasm] + ergosterol [extracellular] -> H+ [cytoplasm] + ADP [cytoplasm] + phosphate [cytoplasm] + ergosterol [cytoplasm]
   Genes: KLMA_40244

15394. active diffusion: ergosterol [c]=>[e] (r_1236_3)
   ATP [cytoplasm] + H2O [cytoplasm] + ergosterol [cytoplasm] -> H+ [cytoplasm] + ADP [cytoplasm] + phosphate [cytoplasm] + ergosterol [extracellular]
   Genes: KLMA_70191

15395. active diffusion: ergosterol [e]=>[c] (r_1237_3)
   ATP [cytoplasm] + H2O [cytoplasm] + ergosterol [extracellular] -> H+ [cytoplasm] + ADP [cytoplasm] + phosphate [cytoplasm] + ergosterol [cytoplasm]
   Genes: KLMA_40245

15396. active diffusion: ergosterol [c]=>[e] (r_1236_4)
   ATP [cytoplasm] + H2O [cytoplasm] + ergosterol [cytoplasm] -> H+ [cytoplasm] + ADP [cytoplasm] + phosphate [cytoplasm] + ergosterol [extracellular]
   Genes: KLMA_10710

15397. active diffusion: ergosterol [e]=>[c] (r_1237_4)
   ATP [cytoplasm] + H2O [cytoplasm] + ergosterol [extracellular] -> H+ [cytoplasm] + ADP [cytoplasm] + phosphate [cytoplasm] + ergosterol [cytoplasm]
   Genes: KLMA_10653

15398. active diffusion: ergosterol [c]=>[e] (r_1236_5)
   ATP [cytoplasm] + H2O [cytoplasm] + ergosterol [cytoplasm] -> H+ [cytoplasm] + ADP [cytoplasm] + phosphate [cytoplasm] + ergosterol [extracellular]
   Genes: KLMA_50290

15399. diffusion: ergosterol [e]<=>[c] (r_1601_fwd)
   ergosterol [extracellular] -> ergosterol [cytoplasm]
   Genes: KLMA_50573

15400. diffusion: ergosterol [c]<=>[r] (r_1600)
   ergosterol [cytoplasm] <-> ergosterol[endoplasmic reticulum]

15401. diffusion: ergosterol [e]<=>[c] (r_1601_rvs)
   ergosterol [cytoplasm] -> ergosterol [extracellular]
   Genes: KLMA_50573

15402. active diffusion: ethanol [c]=>[e] (r_1238_1)
   ATP [cytoplasm] + H2O [cytoplasm] + ethanol [cytoplasm] -> H+ [cytoplasm] + ADP [cytoplasm] + phosphate [cytoplasm] + ethanol [extracellular]
   Genes: KLMA_20471

15403. active diffusion: ethanol [e]=>[c] (r_1239_1)
   ATP [cytoplasm] + H2O [cytoplasm] + ethanol [extracellular] -> H+ [cytoplasm] + ADP [cytoplasm] + ethanol [cytoplasm] + phosphate [cytoplasm]
   Genes: KLMA_10655

15404. active diffusion: ethanol [c]=>[e] (r_1238_2)
   ATP [cytoplasm] + H2O [cytoplasm] + ethanol [cytoplasm] -> H+ [cytoplasm] + ADP [cytoplasm] + phosphate [cytoplasm] + ethanol [extracellular]
   Genes: KLMA_10655

15405. active diffusion: ethanol [e]=>[c] (r_1239_2)
   ATP [cytoplasm] + H2O [cytoplasm] + ethanol [extracellular] -> H+ [cytoplasm] + ADP [cytoplasm] + ethanol [cytoplasm] + phosphate [cytoplasm]
   Genes: KLMA_40244

15406. active diffusion: ethanol [c]=>[e] (r_1238_3)
   ATP [cytoplasm] + H2O [cytoplasm] + ethanol [cytoplasm] -> H+ [cytoplasm] + ADP [cytoplasm] + phosphate [cytoplasm] + ethanol [extracellular]
   Genes: KLMA_40244

15407. active diffusion: ethanol [e]=>[c] (r_1239_3)
   ATP [cytoplasm] + H2O [cytoplasm] + ethanol [extracellular] -> H+ [cytoplasm] + ADP [cytoplasm] + ethanol [cytoplasm] + phosphate [cytoplasm]
   Genes: KLMA_40245

15408. active diffusion: ethanol [c]=>[e] (r_1238_4)
   ATP [cytoplasm] + H2O [cytoplasm] + ethanol [cytoplasm] -> H+ [cytoplasm] + ADP [cytoplasm] + phosphate [cytoplasm] + ethanol [extracellular]
   Genes: KLMA_40245

15409. active diffusion: ethanol [e]=>[c] (r_1239_4)
   ATP [cytoplasm] + H2O [cytoplasm] + ethanol [extracellular] -> H+ [cytoplasm] + ADP [cytoplasm] + ethanol [cytoplasm] + phosphate [cytoplasm]
   Genes: KLMA_10653

15410. active diffusion: ethanol [c]=>[e] (r_1238_5)
   ATP [cytoplasm] + H2O [cytoplasm] + ethanol [cytoplasm] -> H+ [cytoplasm] + ADP [cytoplasm] + phosphate [cytoplasm] + ethanol [extracellular]
   Genes: KLMA_10653

15411. antiport: ethanol vs H+ [e]<=>[c] (r_1441_10_rvs)
   H+ [cytoplasm] + ethanol [extracellular] -> ethanol [cytoplasm] + H+ [extracellular]
   Genes: KLMA_30001

15412. antiport: ethanol vs H+ [e]<=>[c] (r_1441_10_fwd)
   ethanol [cytoplasm] + H+ [extracellular] -> H+ [cytoplasm] + ethanol [extracellular]
   Genes: KLMA_30001

15413. antiport: ethanol vs H+ [e]<=>[c] (r_1441_11_rvs)
   H+ [cytoplasm] + ethanol [extracellular] -> ethanol [cytoplasm] + H+ [extracellular]
   Genes: KLMA_50001

15414. antiport: ethanol vs H+ [e]<=>[c] (r_1441_11_fwd)
   ethanol [cytoplasm] + H+ [extracellular] -> H+ [cytoplasm] + ethanol [extracellular]
   Genes: KLMA_50001

15415. antiport: ethanol vs H+ [e]<=>[c] (r_1441_12_rvs)
   H+ [cytoplasm] + ethanol [extracellular] -> ethanol [cytoplasm] + H+ [extracellular]
   Genes: KLMA_50327

15416. antiport: ethanol vs H+ [e]<=>[c] (r_1441_12_fwd)
   ethanol [cytoplasm] + H+ [extracellular] -> H+ [cytoplasm] + ethanol [extracellular]
   Genes: KLMA_50327

15417. antiport: ethanol vs H+ [e]<=>[c] (r_1441_13_rvs)
   H+ [cytoplasm] + ethanol [extracellular] -> ethanol [cytoplasm] + H+ [extracellular]
   Genes: KLMA_60558

15418. antiport: ethanol vs H+ [e]<=>[c] (r_1441_13_fwd)
   ethanol [cytoplasm] + H+ [extracellular] -> H+ [cytoplasm] + ethanol [extracellular]
   Genes: KLMA_60558

15419. antiport: ethanol vs H+ [e]<=>[c] (r_1441_14_rvs)
   H+ [cytoplasm] + ethanol [extracellular] -> ethanol [cytoplasm] + H+ [extracellular]
   Genes: KLMA_70001

15420. antiport: ethanol vs H+ [e]<=>[c] (r_1441_14_fwd)
   ethanol [cytoplasm] + H+ [extracellular] -> H+ [cytoplasm] + ethanol [extracellular]
   Genes: KLMA_70001

15421. antiport: ethanol vs H+ [e]<=>[c] (r_1441_15_rvs)
   H+ [cytoplasm] + ethanol [extracellular] -> ethanol [cytoplasm] + H+ [extracellular]
   Genes: KLMA_50233

15422. antiport: ethanol vs H+ [e]<=>[c] (r_1441_15_fwd)
   ethanol [cytoplasm] + H+ [extracellular] -> H+ [cytoplasm] + ethanol [extracellular]
   Genes: KLMA_50233

15423. antiport: ethanol vs H+ [e]<=>[c] (r_1441_16_rvs)
   H+ [cytoplasm] + ethanol [extracellular] -> ethanol [cytoplasm] + H+ [extracellular]
   Genes: KLMA_30276

15424. antiport: ethanol vs H+ [e]<=>[c] (r_1441_16_fwd)
   ethanol [cytoplasm] + H+ [extracellular] -> H+ [cytoplasm] + ethanol [extracellular]
   Genes: KLMA_30276

15425. antiport: ethanol vs H+ [e]<=>[c] (r_1441_17_rvs)
   H+ [cytoplasm] + ethanol [extracellular] -> ethanol [cytoplasm] + H+ [extracellular]
   Genes: KLMA_40096

15426. antiport: ethanol vs H+ [e]<=>[c] (r_1441_17_fwd)
   ethanol [cytoplasm] + H+ [extracellular] -> H+ [cytoplasm] + ethanol [extracellular]
   Genes: KLMA_40096

15427. antiport: ethanol vs H+ [e]<=>[c] (r_1441_18_rvs)
   H+ [cytoplasm] + ethanol [extracellular] -> ethanol [cytoplasm] + H+ [extracellular]
   Genes: KLMA_20544

15428. antiport: ethanol vs H+ [e]<=>[c] (r_1441_18_fwd)
   ethanol [cytoplasm] + H+ [extracellular] -> H+ [cytoplasm] + ethanol [extracellular]
   Genes: KLMA_20544

15429. antiport: ethanol vs H+ [e]<=>[c] (r_1441_19_rvs)
   H+ [cytoplasm] + ethanol [extracellular] -> ethanol [cytoplasm] + H+ [extracellular]
   Genes: KLMA_20151

15430. antiport: ethanol vs H+ [e]<=>[c] (r_1441_19_fwd)
   ethanol [cytoplasm] + H+ [extracellular] -> H+ [cytoplasm] + ethanol [extracellular]
   Genes: KLMA_20151

15431. antiport: ethanol vs H+ [e]<=>[c] (r_1441_1_rvs)
   H+ [cytoplasm] + ethanol [extracellular] -> ethanol [cytoplasm] + H+ [extracellular]
   Genes: KLMA_80174

15432. antiport: ethanol vs H+ [e]<=>[c] (r_1441_1_fwd)
   ethanol [cytoplasm] + H+ [extracellular] -> H+ [cytoplasm] + ethanol [extracellular]
   Genes: KLMA_80174

15433. antiport: ethanol vs H+ [e]<=>[c] (r_1441_20_rvs)
   H+ [cytoplasm] + ethanol [extracellular] -> ethanol [cytoplasm] + H+ [extracellular]
   Genes: KLMA_40084

15434. antiport: ethanol vs H+ [e]<=>[c] (r_1441_20_fwd)
   ethanol [cytoplasm] + H+ [extracellular] -> H+ [cytoplasm] + ethanol [extracellular]
   Genes: KLMA_40084

15435. antiport: ethanol vs H+ [e]<=>[c] (r_1441_21_rvs)
   H+ [cytoplasm] + ethanol [extracellular] -> ethanol [cytoplasm] + H+ [extracellular]
   Genes: KLMA_50139

15436. antiport: ethanol vs H+ [e]<=>[c] (r_1441_21_fwd)
   ethanol [cytoplasm] + H+ [extracellular] -> H+ [cytoplasm] + ethanol [extracellular]
   Genes: KLMA_50139

15437. antiport: ethanol vs H+ [e]<=>[c] (r_1441_2_rvs)
   H+ [cytoplasm] + ethanol [extracellular] -> ethanol [cytoplasm] + H+ [extracellular]
   Genes: KLMA_10519

15438. antiport: ethanol vs H+ [e]<=>[c] (r_1441_2_fwd)
   ethanol [cytoplasm] + H+ [extracellular] -> H+ [cytoplasm] + ethanol [extracellular]
   Genes: KLMA_10519

15439. antiport: ethanol vs H+ [e]<=>[c] (r_1441_3_rvs)
   H+ [cytoplasm] + ethanol [extracellular] -> ethanol [cytoplasm] + H+ [extracellular]
   Genes: KLMA_10008

15440. antiport: ethanol vs H+ [e]<=>[c] (r_1441_3_fwd)
   ethanol [cytoplasm] + H+ [extracellular] -> H+ [cytoplasm] + ethanol [extracellular]
   Genes: KLMA_10008

15441. antiport: ethanol vs H+ [e]<=>[c] (r_1441_4_rvs)
   H+ [cytoplasm] + ethanol [extracellular] -> ethanol [cytoplasm] + H+ [extracellular]
   Genes: KLMA_10010

15442. antiport: ethanol vs H+ [e]<=>[c] (r_1441_4_fwd)
   ethanol [cytoplasm] + H+ [extracellular] -> H+ [cytoplasm] + ethanol [extracellular]
   Genes: KLMA_10010

15443. antiport: ethanol vs H+ [e]<=>[c] (r_1441_5_rvs)
   H+ [cytoplasm] + ethanol [extracellular] -> ethanol [cytoplasm] + H+ [extracellular]
   Genes: KLMA_40087

15444. antiport: ethanol vs H+ [e]<=>[c] (r_1441_5_fwd)
   ethanol [cytoplasm] + H+ [extracellular] -> H+ [cytoplasm] + ethanol [extracellular]
   Genes: KLMA_40087

15445. antiport: ethanol vs H+ [e]<=>[c] (r_1441_6_rvs)
   H+ [cytoplasm] + ethanol [extracellular] -> ethanol [cytoplasm] + H+ [extracellular]
   Genes: KLMA_10789

15446. antiport: ethanol vs H+ [e]<=>[c] (r_1441_6_fwd)
   ethanol [cytoplasm] + H+ [extracellular] -> H+ [cytoplasm] + ethanol [extracellular]
   Genes: KLMA_10789

15447. antiport: ethanol vs H+ [e]<=>[c] (r_1441_7_rvs)
   H+ [cytoplasm] + ethanol [extracellular] -> ethanol [cytoplasm] + H+ [extracellular]
   Genes: KLMA_40627

15448. antiport: ethanol vs H+ [e]<=>[c] (r_1441_7_fwd)
   ethanol [cytoplasm] + H+ [extracellular] -> H+ [cytoplasm] + ethanol [extracellular]
   Genes: KLMA_40627

15449. antiport: ethanol vs H+ [e]<=>[c] (r_1441_8_rvs)
   H+ [cytoplasm] + ethanol [extracellular] -> ethanol [cytoplasm] + H+ [extracellular]
   Genes: KLMA_80071

15450. antiport: ethanol vs H+ [e]<=>[c] (r_1441_8_fwd)
   ethanol [cytoplasm] + H+ [extracellular] -> H+ [cytoplasm] + ethanol [extracellular]
   Genes: KLMA_80071

15451. antiport: ethanol vs H+ [e]<=>[c] (r_1441_9_rvs)
   H+ [cytoplasm] + ethanol [extracellular] -> ethanol [cytoplasm] + H+ [extracellular]
   Genes: KLMA_10009

15452. antiport: ethanol vs H+ [e]<=>[c] (r_1441_9_fwd)
   ethanol [cytoplasm] + H+ [extracellular] -> H+ [cytoplasm] + ethanol [extracellular]
   Genes: KLMA_10009

15453. diffusion: ethanol[c]<=>[m] (r_1604)
   ethanol [cytoplasm] <-> ethanol [mitochondrion]

15454. active diffusion: histamine [c]=>[e] (r_1243_1)
   ATP [cytoplasm] + H2O [cytoplasm] + histamine [cytoplasm] -> H+ [cytoplasm] + ADP [cytoplasm] + phosphate [cytoplasm] + histamine [extracellular]
   Genes: KLMA_10678

15455. antiport: H+ vs histamine [e]<=>[c] (r_1447_10_fwd)
   H+ [cytoplasm] + histamine [extracellular] -> H+ [extracellular] + histamine [cytoplasm]
   Genes: KLMA_50139

15456. active diffusion: histamine [c]=>[e] (r_1243_10)
   ATP [cytoplasm] + H2O [cytoplasm] + histamine [cytoplasm] -> H+ [cytoplasm] + ADP [cytoplasm] + phosphate [cytoplasm] + histamine [extracellular]
   Genes: KLMA_40176

15457. antiport: H+ vs histamine [e]<=>[c] (r_1447_1_fwd)
   H+ [cytoplasm] + histamine [extracellular] -> H+ [extracellular] + histamine [cytoplasm]
   Genes: KLMA_10519

15458. active diffusion: histamine [c]=>[e] (r_1243_2)
   ATP [cytoplasm] + H2O [cytoplasm] + histamine [cytoplasm] -> H+ [cytoplasm] + ADP [cytoplasm] + phosphate [cytoplasm] + histamine [extracellular]
   Genes: KLMA_10655

15459. antiport: H+ vs histamine [e]<=>[c] (r_1447_2_fwd)
   H+ [cytoplasm] + histamine [extracellular] -> H+ [extracellular] + histamine [cytoplasm]
   Genes: KLMA_10008

15460. active diffusion: histamine [c]=>[e] (r_1243_3)
   ATP [cytoplasm] + H2O [cytoplasm] + histamine [cytoplasm] -> H+ [cytoplasm] + ADP [cytoplasm] + phosphate [cytoplasm] + histamine [extracellular]
   Genes: KLMA_10089

15461. antiport: H+ vs histamine [e]<=>[c] (r_1447_3_fwd)
   H+ [cytoplasm] + histamine [extracellular] -> H+ [extracellular] + histamine [cytoplasm]
   Genes: KLMA_10010

15462. active diffusion: histamine [c]=>[e] (r_1243_4)
   ATP [cytoplasm] + H2O [cytoplasm] + histamine [cytoplasm] -> H+ [cytoplasm] + ADP [cytoplasm] + phosphate [cytoplasm] + histamine [extracellular]
   Genes: KLMA_80021

15463. antiport: H+ vs histamine [e]<=>[c] (r_1447_4_fwd)
   H+ [cytoplasm] + histamine [extracellular] -> H+ [extracellular] + histamine [cytoplasm]
   Genes: KLMA_40087

15464. active diffusion: histamine [c]=>[e] (r_1243_5)
   ATP [cytoplasm] + H2O [cytoplasm] + histamine [cytoplasm] -> H+ [cytoplasm] + ADP [cytoplasm] + phosphate [cytoplasm] + histamine [extracellular]
   Genes: KLMA_40244

15465. antiport: H+ vs histamine [e]<=>[c] (r_1447_5_fwd)
   H+ [cytoplasm] + histamine [extracellular] -> H+ [extracellular] + histamine [cytoplasm]
   Genes: KLMA_40627

15466. active diffusion: histamine [c]=>[e] (r_1243_6)
   ATP [cytoplasm] + H2O [cytoplasm] + histamine [cytoplasm] -> H+ [cytoplasm] + ADP [cytoplasm] + phosphate [cytoplasm] + histamine [extracellular]
   Genes: KLMA_40245

15467. antiport: H+ vs histamine [e]<=>[c] (r_1447_6_fwd)
   H+ [cytoplasm] + histamine [extracellular] -> H+ [extracellular] + histamine [cytoplasm]
   Genes: KLMA_20580

15468. active diffusion: histamine [c]=>[e] (r_1243_7)
   ATP [cytoplasm] + H2O [cytoplasm] + histamine [cytoplasm] -> H+ [cytoplasm] + ADP [cytoplasm] + phosphate [cytoplasm] + histamine [extracellular]
   Genes: KLMA_10653

15469. antiport: H+ vs histamine [e]<=>[c] (r_1447_7_fwd)
   H+ [cytoplasm] + histamine [extracellular] -> H+ [extracellular] + histamine [cytoplasm]
   Genes: KLMA_30276

15470. active diffusion: histamine [c]=>[e] (r_1243_8)
   ATP [cytoplasm] + H2O [cytoplasm] + histamine [cytoplasm] -> H+ [cytoplasm] + ADP [cytoplasm] + phosphate [cytoplasm] + histamine [extracellular]
   Genes: KLMA_30034

15471. antiport: H+ vs histamine [e]<=>[c] (r_1447_8_fwd)
   H+ [cytoplasm] + histamine [extracellular] -> H+ [extracellular] + histamine [cytoplasm]
   Genes: KLMA_20151

15472. active diffusion: histamine [c]=>[e] (r_1243_9)
   ATP [cytoplasm] + H2O [cytoplasm] + histamine [cytoplasm] -> H+ [cytoplasm] + ADP [cytoplasm] + phosphate [cytoplasm] + histamine [extracellular]
   Genes: KLMA_80415

15473. antiport: H+ vs histamine [e]<=>[c] (r_1447_9_fwd)
   H+ [cytoplasm] + histamine [extracellular] -> H+ [extracellular] + histamine [cytoplasm]
   Genes: KLMA_40084

15474. antiport: H+ vs histamine [e]<=>[c] (r_1447_10_rvs)
   H+ [extracellular] + histamine [cytoplasm] -> H+ [cytoplasm] + histamine [extracellular]
   Genes: KLMA_50139

15475. antiport: H+ vs histamine [e]<=>[c] (r_1447_1_rvs)
   H+ [extracellular] + histamine [cytoplasm] -> H+ [cytoplasm] + histamine [extracellular]
   Genes: KLMA_10519

15476. antiport: H+ vs histamine [e]<=>[c] (r_1447_2_rvs)
   H+ [extracellular] + histamine [cytoplasm] -> H+ [cytoplasm] + histamine [extracellular]
   Genes: KLMA_10008

15477. antiport: H+ vs histamine [e]<=>[c] (r_1447_3_rvs)
   H+ [extracellular] + histamine [cytoplasm] -> H+ [cytoplasm] + histamine [extracellular]
   Genes: KLMA_10010

15478. antiport: H+ vs histamine [e]<=>[c] (r_1447_4_rvs)
   H+ [extracellular] + histamine [cytoplasm] -> H+ [cytoplasm] + histamine [extracellular]
   Genes: KLMA_40087

15479. antiport: H+ vs histamine [e]<=>[c] (r_1447_5_rvs)
   H+ [extracellular] + histamine [cytoplasm] -> H+ [cytoplasm] + histamine [extracellular]
   Genes: KLMA_40627

15480. antiport: H+ vs histamine [e]<=>[c] (r_1447_6_rvs)
   H+ [extracellular] + histamine [cytoplasm] -> H+ [cytoplasm] + histamine [extracellular]
   Genes: KLMA_20580

15481. antiport: H+ vs histamine [e]<=>[c] (r_1447_7_rvs)
   H+ [extracellular] + histamine [cytoplasm] -> H+ [cytoplasm] + histamine [extracellular]
   Genes: KLMA_30276

15482. antiport: H+ vs histamine [e]<=>[c] (r_1447_8_rvs)
   H+ [extracellular] + histamine [cytoplasm] -> H+ [cytoplasm] + histamine [extracellular]
   Genes: KLMA_20151

15483. antiport: H+ vs histamine [e]<=>[c] (r_1447_9_rvs)
   H+ [extracellular] + histamine [cytoplasm] -> H+ [cytoplasm] + histamine [extracellular]
   Genes: KLMA_40084

15484. diffusion: histamine [c]=>[e] (r_1627_1)
   histamine [cytoplasm] -> histamine [extracellular]
   Genes: KLMA_40152

15485. diffusion: histamine [c]=>[e] (r_1627_2)
   histamine [cytoplasm] -> histamine [extracellular]
   Genes: KLMA_10689

15486. diffusion: histamine [c]=>[e] (r_1627_3)
   histamine [cytoplasm] -> histamine [extracellular]
   Genes: KLMA_50112

15487. diffusion: histamine [c]=>[e] (r_1627_4)
   histamine [cytoplasm] -> histamine [extracellular]
   Genes: KLMA_70218

15488. diffusion: histamine [c]=>[e] (r_1627_5)
   histamine [cytoplasm] -> histamine [extracellular]
   Genes: KLMA_10527

15489. diffusion: histamine [c]=>[e] (r_1627_6)
   histamine [cytoplasm] -> histamine [extracellular]
   Genes: KLMA_80235

15490. active diffusion: L-arginine [c]=>[e] (r_1244_1)
   ATP [cytoplasm] + H2O [cytoplasm] + L-arginine [cytoplasm] -> H+ [cytoplasm] + ADP [cytoplasm] + phosphate [cytoplasm] + L-arginine [extracellular]
   Genes: KLMA_20471

15491. active diffusion: L-arginine [e]=>[c] (r_1245_1)
   ATP [cytoplasm] + H2O [cytoplasm] + L-arginine [extracellular] -> H+ [cytoplasm] + ADP [cytoplasm] + phosphate [cytoplasm] + L-arginine [cytoplasm]
   Genes: KLMA_10655

15492. active diffusion: L-arginine [c]=>[e] (r_1244_2)
   ATP [cytoplasm] + H2O [cytoplasm] + L-arginine [cytoplasm] -> H+ [cytoplasm] + ADP [cytoplasm] + phosphate [cytoplasm] + L-arginine [extracellular]
   Genes: KLMA_10655

15493. active diffusion: L-arginine [e]=>[c] (r_1245_2)
   ATP [cytoplasm] + H2O [cytoplasm] + L-arginine [extracellular] -> H+ [cytoplasm] + ADP [cytoplasm] + phosphate [cytoplasm] + L-arginine [cytoplasm]
   Genes: KLMA_40244

15494. active diffusion: L-arginine [c]=>[e] (r_1244_3)
   ATP [cytoplasm] + H2O [cytoplasm] + L-arginine [cytoplasm] -> H+ [cytoplasm] + ADP [cytoplasm] + phosphate [cytoplasm] + L-arginine [extracellular]
   Genes: KLMA_40244

15495. active diffusion: L-arginine [e]=>[c] (r_1245_3)
   ATP [cytoplasm] + H2O [cytoplasm] + L-arginine [extracellular] -> H+ [cytoplasm] + ADP [cytoplasm] + phosphate [cytoplasm] + L-arginine [cytoplasm]
   Genes: KLMA_40245

15496. active diffusion: L-arginine [c]=>[e] (r_1244_4)
   ATP [cytoplasm] + H2O [cytoplasm] + L-arginine [cytoplasm] -> H+ [cytoplasm] + ADP [cytoplasm] + phosphate [cytoplasm] + L-arginine [extracellular]
   Genes: KLMA_40245

15497. active diffusion: L-arginine [e]=>[c] (r_1245_4)
   ATP [cytoplasm] + H2O [cytoplasm] + L-arginine [extracellular] -> H+ [cytoplasm] + ADP [cytoplasm] + phosphate [cytoplasm] + L-arginine [cytoplasm]
   Genes: KLMA_10653

15498. active diffusion: L-arginine [c]=>[e] (r_1244_5)
   ATP [cytoplasm] + H2O [cytoplasm] + L-arginine [cytoplasm] -> H+ [cytoplasm] + ADP [cytoplasm] + phosphate [cytoplasm] + L-arginine [extracellular]
   Genes: KLMA_10653

15499. symport: H+, L-arginine [e]=>[c] (r_1356_1)
   H+ [extracellular] + L-arginine [extracellular] -> H+ [cytoplasm] + L-arginine [cytoplasm]
   Genes: KLMA_50040

15500. antiport: agmatine vs L-arginine [e]<=>[c] (r_1422_1_rvs)
   L-arginine [cytoplasm] + agmatine [extracellular] -> agmatine [cytoplasm] + L-arginine [extracellular]
   Genes: KLMA_40123

15501. symport: H+, L-arginine [e]=>[c] (r_1356_10)
   H+ [extracellular] + L-arginine [extracellular] -> H+ [cytoplasm] + L-arginine [cytoplasm]
   Genes: KLMA_10106

15502. antiport: agmatine vs L-arginine [e]<=>[c] (r_1422_2_rvs)
   L-arginine [cytoplasm] + agmatine [extracellular] -> agmatine [cytoplasm] + L-arginine [extracellular]
   Genes: KLMA_10394

15503. symport: H+, L-arginine [e]=>[c] (r_1356_11)
   H+ [extracellular] + L-arginine [extracellular] -> H+ [cytoplasm] + L-arginine [cytoplasm]
   Genes: KLMA_60074

15504. antiport: agmatine vs L-arginine [e]<=>[c] (r_1422_3_rvs)
   L-arginine [cytoplasm] + agmatine [extracellular] -> agmatine [cytoplasm] + L-arginine [extracellular]
   Genes: KLMA_10071

15505. symport: H+, L-arginine [e]=>[c] (r_1356_12)
   H+ [extracellular] + L-arginine [extracellular] -> H+ [cytoplasm] + L-arginine [cytoplasm]
   Genes: KLMA_10394

15506. antiport: agmatine vs L-arginine [e]<=>[c] (r_1422_4_rvs)
   L-arginine [cytoplasm] + agmatine [extracellular] -> agmatine [cytoplasm] + L-arginine [extracellular]
   Genes: KLMA_80054

15507. symport: H+, L-arginine [e]=>[c] (r_1356_13)
   H+ [extracellular] + L-arginine [extracellular] -> H+ [cytoplasm] + L-arginine [cytoplasm]
   Genes: KLMA_10071

15508. antiport: agmatine vs L-arginine [e]<=>[c] (r_1422_5_rvs)
   L-arginine [cytoplasm] + agmatine [extracellular] -> agmatine [cytoplasm] + L-arginine [extracellular]
   Genes: KLMA_50232

15509. symport: H+, L-arginine [e]=>[c] (r_1356_14)
   H+ [extracellular] + L-arginine [extracellular] -> H+ [cytoplasm] + L-arginine [cytoplasm]
   Genes: KLMA_80054